One subsystem of Rhodosporidium toruloides-GEM_v1.3.0 (ranaabarghout/kinGEMs), a genome-scale metabolic model of Rhodotorula toruloides NP11: 138 reactions and 107 genes.
The model file names no subsystems; reactions are grouped by the subsystem or pathway that their identifiers have in BiGG, VMH, KEGG or MetaCyc, so a group may be only a fragment of its pathway.

1. 2-deoxy-D-arabino-heptulosonate 7-phosphate synthetase, EC 2.5.1.54
   D-erythrose 4-phosphate + H2O + phosphoenolpyruvate => 7-phospho-2-dehydro-3-deoxy-D-arabino-heptonic acid + phosphate  (mitochondrion)
   Genes: RHTO_02272 or RHTO_03757
   Rhea 14717; KEGG R01826; MetaNetX MNXR97218
   Note: Included by getModelFromHomology

2. 2-methylcitrate synthase, EC 2.3.3.1
   H2O + oxaloacetate + propionyl-CoA => 2-methylcitrate + CoA + H+  (mitochondrion)
   Genes: RHTO_06409
   KEGG R00931; MetaNetX MNXR138584
   Note: Included by getModelFromHomology

3. 2-oxo-4-methyl-3-carboxypentanoate decarboxylation, EC 2.6.1.42
   (2S)-2-isopropyl-3-oxosuccinate + H+ => 4-methyl-2-oxopentanoate + CO2  (mitochondrion)
   Genes: RHTO_08045
   Rhea 25078; KEGG R01652; MetaNetX MNXR102180
   Note: Included by getModelFromHomology

4. 3-isopropylmalate dehydratase, EC 4.2.1.33
   (2R,3S)-3-isopropylmalate => 2-isopropylmaleic acid + H2O  (cytoplasm)
   Genes: RHTO_07040
   Rhea 10676; KEGG R04001; MetaNetX MNXR100827;MNXR141683
   Note: Included by getModelFromHomology

5. 2-isopropylmalate hydratase, EC 4.2.1.33
   2-isopropylmaleic acid + H2O => 2-isopropylmalate  (cytoplasm)
   Genes: RHTO_07040
   Rhea 16293; KEGG R03968; MetaNetX MNXR100826;MNXR132709
   Note: Included by getModelFromHomology

6. 3-isopropylmalate dehydrogenase, EC 1.1.1.85
   (2R,3S)-3-isopropylmalate + NAD => (2S)-2-isopropyl-3-oxosuccinate + H+ + NADH  (cytoplasm)
   Genes: RHTO_07196
   Rhea 10892; KEGG R04426; MetaNetX MNXR100878;MNXR142034
   Note: Included by getModelFromHomology

7. 2-oxo-4-methyl-3-carboxypentanoate decarboxylation, EC 2.6.1.42
   (2S)-2-isopropyl-3-oxosuccinate + H+ => 4-methyl-2-oxopentanoate + CO2  (cytoplasm)
   Genes: RHTO_05760
   Rhea 25078; KEGG R01652; MetaNetX MNXR102180
   Note: Included by getModelFromHomology

8. 4-hydroxy-L-threonine synthase, EC 4.2.3.1
   4-(phosphonooxy)-L-threonine + H2O => 4-hydroxy-L-threonine + phosphate  (cytoplasm)
   Genes: RHTO_03928
   Rhea 30659; KEGG R05086; MetaNetX MNXR95024
   Note: Included by getModelFromHomology

9. aspartate kinase, EC 2.7.2.4
   ATP + L-aspartate => 4-phospho-L-aspartate + ADP  (cytoplasm)
   Genes: RHTO_08097
   Rhea 23776; KEGG R00480; MetaNetX MNXR96085
   Note: Included by getModelFromHomology

10. aspartate-semialdehyde dehydrogenase, EC 1.2.1.11
   4-phospho-L-aspartate + H+ + NADPH => L-aspartate 4-semialdehyde + NADP(+) + phosphate  (cytoplasm)
   Genes: RHTO_06811
   Rhea 24284; KEGG R02291; MetaNetX MNXR96039
   Note: Included by getModelFromHomology

11. homoserine dehydrogenase (NADH), EC 1.1.1.3
   H+ + L-aspartate 4-semialdehyde + NADH => L-homoserine + NAD  (cytoplasm)
   Genes: RHTO_05802
   Rhea 15757; KEGG R01773; MetaNetX MNXR100735
   Note: Included by getModelFromHomology

12. homoserine kinase, EC 2.7.1.39
   ATP + L-homoserine => ADP + H+ + O-phospho-L-homoserine  (cytoplasm)
   Genes: RHTO_02013
   Rhea 13985; KEGG R01771; MetaNetX MNXR100737
   Note: Included by getModelFromHomology

13. threonine synthase, EC 4.2.3.1
   H2O + O-phospho-L-homoserine => L-threonine + phosphate  (cytoplasm)
   Genes: RHTO_03928
   Rhea 10840; KEGG R01466; MetaNetX MNXR104846
   Note: Included by getModelFromHomology

14. L-threonine deaminase, EC 4.3.1.17, 4.3.1.19
   L-threonine => 2-oxobutanoate + ammonium  (cytoplasm)
   Genes: RHTO_04169
   Rhea 22108; KEGG R00996; MetaNetX MNXR104714
   Note: Included by getModelFromHomology

15. threonine aldolase, EC 4.1.2.48
   L-threonine => acetaldehyde + L-glycine  (cytoplasm)
   Genes: RHTO_04175 or RHTO_05159
   Rhea 19625; KEGG R00751; MetaNetX MNXR104833
   Note: Included by getModelFromHomology

16. homoserine dehydrogenase (NADP), EC 1.1.1.3
   H+ + L-aspartate 4-semialdehyde + NADPH => L-homoserine + NADP(+)  (cytoplasm)
   Genes: RHTO_05802
   Rhea 15761; KEGG R01775; MetaNetX MNXR100734
   Note: Included by getModelFromHomology

17. isocitrate dehydrogenase (NADP), EC 1.1.1.42
   isocitrate + NADP(+) => 2-oxoglutarate + CO2 + NADPH  (cytoplasm)
   Genes: RHTO_04315
   Rhea 19629; KEGG R00267; MetaNetX MNXR100781;MNXR115983
   Note: Included by getModelFromHomology

18. aspartate transaminase, EC 2.6.1.1
   2-oxoglutarate + L-aspartate => L-glutamate + oxaloacetate  (cytoplasm)
   Genes: RHTO_00425
   Rhea 21824; KEGG R00355; MetaNetX MNXR96079
   Note: Included by getModelFromHomology

19. 2-aminoadipate transaminase, EC 2.6.1.39, 2.6.1.57, 2.6.1.7
   2-oxoadipic acid + L-glutamate => 2-oxoglutarate + L-2-aminoadipate  (cytoplasm)
   Genes: RHTO_07353
   Rhea 12601; KEGG R01939; MetaNetX MNXR95160
   Note: Included by getModelFromHomology

20. glutamate synthase (NADH2), EC 1.4.1.14
   2-oxoglutarate + H+ + L-glutamine + NADH => 2 L-glutamate + NAD  (cytoplasm)
   Genes: RHTO_00025
   Rhea 13753; KEGG R00093; MetaNetX MNXR100289
   Note: Included by getModelFromHomology

21. glutamate 5-kinase, EC 2.7.2.11
   ATP + L-glutamate => ADP + L-gamma-glutamyl phosphate  (cytoplasm)
   Genes: RHTO_02811
   Rhea 14877; KEGG R00239; MetaNetX MNXR100277
   Note: Included by getModelFromHomology

22. glutamate-5-semialdehyde dehydrogenase, EC 1.2.1.41
   H+ + L-gamma-glutamyl phosphate + NADPH => L-glutamic 5-semialdehyde + NADP(+) + phosphate  (cytoplasm)
   Genes: RHTO_05993
   Rhea 19541; KEGG R03313; MetaNetX MNXR99896
   Note: Included by getModelFromHomology

23. glutamine synthetase, EC 6.3.1.2
   ammonium + ATP + L-glutamate => ADP + H+ + L-glutamine + phosphate  (cytoplasm)
   Genes: RHTO_00673
   Rhea 16169; KEGG R00253; MetaNetX MNXR100024
   Note: Included by getModelFromHomology

24. anthranilate synthase, EC 4.1.3.27
   chorismate + L-glutamine => anthranilate + H+ + L-glutamate + pyruvate  (cytoplasm)
   Genes: RHTO_02730 and RHTO_02564
   Rhea 21732; KEGG R00986; MetaNetX MNXR95843
   Note: Included by getModelFromHomology

25. anthranilate phosphoribosyltransferase, EC 2.4.2.18
   anthranilate + PRPP => diphosphate + N-(5-phospho-beta-D-ribosyl)anthranilate  (cytoplasm)
   Genes: RHTO_07763
   Rhea 11768; KEGG R01073; MetaNetX MNXR95842
   Note: Included by getModelFromHomology

26. phosphoribosylanthranilate isomerase, EC 5.3.1.24
   N-(5-phospho-beta-D-ribosyl)anthranilate => 1-(2-carboxyphenylamino)-1-deoxy-D-ribulose 5-phosphate  (cytoplasm)
   Genes: RHTO_02564
   Rhea 21540; KEGG R03509; MetaNetX MNXR103156
   Note: Identified from homology to Yarrowia lipolytica

27. indole-3-glycerol-phosphate synthase, EC 4.1.1.48, 4.1.3.27
   1-(2-carboxyphenylamino)-1-deoxy-D-ribulose 5-phosphate + H+ => 1-C-(indol-3-yl)glycerol 3-phosphate + CO2 + H2O  (cytoplasm)
   Genes: RHTO_02564
   Rhea 23476; KEGG R03508; MetaNetX MNXR100814
   Note: Included by getModelFromHomology

28. tryptophan synthase (indoleglycerol phosphate), EC 4.2.1.20
   1-C-(indol-3-yl)glycerol 3-phosphate + L-serine => glyceraldehyde 3-phosphate + H2O + L-tryptophan  (cytoplasm)
   Genes: RHTO_04213 or RHTO_04214
   Rhea 10532; KEGG R02722; MetaNetX MNXR104343;MNXR132685
   Note: Included by getModelFromHomology

29. glyceraldehyde-3-phosphate dehydrogenase, EC 1.2.1.12
   glyceraldehyde 3-phosphate + NAD + phosphate => 1,3-bisphospho-D-glycerate + H+ + NADH  (cytoplasm)
   Genes: RHTO0S_19e00408g or RHTO_01292 or RHTO_03746
   Rhea 10300; KEGG R01061; MetaNetX MNXR100040
   Note: Included by getModelFromHomology

30. diphosphoglyceromutase, EC 5.4.2.11
   1,3-bisphospho-D-glycerate => 2,3-bisphospho-D-glyceric acid + H+  (cytoplasm)
   Genes: RHTO_07773
   Rhea 17765; KEGG R01662; MetaNetX MNXR107112
   Note: Included by getModelFromHomology

31. phosphoglycerate kinase, EC 2.7.2.3
   1,3-bisphospho-D-glycerate + ADP => 3-phosphonato-D-glycerate(3-) + ATP  (cytoplasm)
   Genes: RHTO0S_30e00254g or RHTO_00033
   Rhea 14801; KEGG R01512; MetaNetX MNXR102538
   Note: Included by getModelFromHomology

32. phosphoglycerate dehydrogenase, EC 1.1.1.399, 1.1.1.95
   3-phosphonato-D-glycerate(3-) + NAD => 3-phospho-hydroxypyruvate + H+ + NADH  (cytoplasm)
   Genes: RHTO_00279 or RHTO_07093
   Rhea 12641; KEGG R01513; MetaNetX MNXR102527
   Note: Included by getModelFromHomology

33. phosphoserine transaminase, EC 2.6.1.52
   3-phospho-hydroxypyruvate + L-glutamate => 2-oxoglutarate + 3-phospho-serine  (cytoplasm)
   Genes: RHTO_03027
   Rhea 14329; KEGG R04173; MetaNetX MNXR103225
   Note: Included by getModelFromHomology

34. isoleucine transaminase, EC 2.6.1.42
   2-oxoglutarate + L-isoleucine => (S)-3-methyl-2-oxopentanoate + L-glutamate  (cytoplasm)
   Genes: RHTO_05760
   Rhea 24801; KEGG R02199; MetaNetX MNXR96228
   Note: Included by getModelFromHomology

35. histidinol-phosphate transaminase, EC 2.6.1.9
   3-(imidazol-4-yl)-2-oxopropyl dihydrogen phosphate + L-glutamate => 2-oxoglutarate + L-histidinol phosphate  (cytoplasm)
   Genes: RHTO_06254
   Rhea 23744; KEGG R03243; MetaNetX MNXR95852
   Note: Included by getModelFromHomology

36. L-erythro-4-hydroxyglutamate:2-oxoglutarate aminotransferase, EC 2.6.1.1
   2-oxoglutarate + erythro-4-hydroxy-L-glutamic acid => 4-hydroxy-2-oxoglutarate + L-glutamate  (cytoplasm)
   Genes: RHTO_00425
   MetaNetX MNXR97908
   Note: Included by getModelFromHomology

37. saccharopine dehydrogenase (NADP, L-glutamate forming), EC 1.5.1.10
   H+ + L-allysine + L-glutamate + NADPH => H2O + L-saccharopine + NADP(+)  (cytoplasm)
   Genes: RHTO_04540
   Rhea 10020; KEGG R02315; MetaNetX MNXR104236
   Note: Included by getModelFromHomology

38. saccharopine dehydrogenase (NAD, L-lysine forming), EC 1.5.1.7
   H2O + L-saccharopine + NAD => 2-oxoglutarate + H+ + L-lysine + NADH  (cytoplasm)
   Genes: RHTO_03579
   Rhea 12440; KEGG R00715; MetaNetX MNXR104237
   Note: Included by getModelFromHomology

39. leucine transaminase, EC 2.6.1.42
   2-oxoglutarate + L-leucine => 4-methyl-2-oxopentanoate + L-glutamate  (cytoplasm)
   Genes: RHTO_05760
   Rhea 18321; KEGG R01090; MetaNetX MNXR96229
   Note: Included by getModelFromHomology

40. tyrosine transaminase, EC 2.6.1.39, 2.6.1.57
   3-(4-hydroxyphenyl)pyruvate + L-glutamate => 2-oxoglutarate + L-tyrosine  (cytoplasm)
   Genes: RHTO_00143 or RHTO_07034
   Rhea 15093; KEGG R00734; MetaNetX MNXR105000
   Note: Identified by MENECO to produce biomass components

41. phenylalanine transaminase, EC 2.6.1.39, 2.6.1.57
   2-oxoglutarate + L-phenylalanine => keto-phenylpyruvate + L-glutamate  (cytoplasm)
   Genes: RHTO_00143 or RHTO_07034
   Rhea 25152; MetaNetX MNXR126234
   Note: Identified by MENECO to produce biomass components

42. tryptophan transaminase, EC 2.6.1.39, 2.6.1.57
   2-oxoglutarate + L-tryptophan => indole-3-pyruvate + L-glutamate  (cytoplasm)
   Genes: RHTO_00143 or RHTO_07034
   Rhea 14093; KEGG R00684; MetaNetX MNXR104947
   Note: Identified by MENECO to produce biomass components

43. valine transaminase, EC 2.6.1.42
   2-oxoglutarate + L-valine => 3-methyl-2-oxobutanoate + L-glutamate  (cytoplasm)
   Genes: RHTO_05760
   Rhea 24813; KEGG R01214; MetaNetX MNXR96230
   Note: Included by getModelFromHomology

44. 2-isopropylmalate synthase, EC 2.3.3.13
   3-methyl-2-oxobutanoate + acetyl-CoA + H2O => 2-isopropylmalate + CoA + H+  (cytoplasm)
   Genes: RHTO_03109
   Rhea 21524; KEGG R01213; MetaNetX MNXR100879;MNXR132738
   Note: Included by getModelFromHomology

45. histidinol-phosphatase, EC 3.1.3.15
   H2O + L-histidinol phosphate => L-histidinol + phosphate  (cytoplasm)
   Genes: RHTO_06924
   Rhea 14465; KEGG R03013; MetaNetX MNXR100642
   Note: Included by getModelFromHomology

46. histidinol dehydrogenase, EC 1.1.1.23, 3.5.4.19, 3.6.1.31
   H2O + L-histidinol + 2 NAD => 3 H+ + L-histidine + 2 NADH  (cytoplasm)
   Genes: RHTO_00518
   Rhea 20641; KEGG R01158; MetaNetX MNXR100587
   Note: Included by getModelFromHomology

47. phosphoserine phosphatase (L-serine), EC 3.1.3.3
   3-phospho-serine + H2O => L-serine + phosphate  (cytoplasm)
   Genes: RHTO_03868
   Rhea 21208; KEGG R00582; MetaNetX MNXR103260
   Note: Identified from homology, manual curation

48. cystathionine beta-synthase, EC 4.2.1.22
   L-homocysteine + L-serine => H2O + L-cystathionine  (cytoplasm)
   Genes: RHTO_00024
   Rhea 10112; KEGG R01290;R01289; MetaNetX MNXR97019;MNXR106903;MNXR138197;MNXR139033
   Note: Included by getModelFromHomology

49. cystathionine b-lyase, EC 4.4.1.8
   H2O + L-cystathionine => ammonium + L-homocysteine + pyruvate  (cytoplasm)
   Genes: RHTO_02122
   Rhea 13965; KEGG R01286; MetaNetX MNXR132627;MNXR138161;MNXR141666
   Note: Included by getModelFromHomology

50. 5-methyltetrahydropteroyltriglutamate-homocysteine S-methyltransferase, EC 2.1.1.14
   5-methyltetrahydropteroyltri-L-glutamic acid + L-homocysteine => L-methionine + tetrahydropteroyltri-L-glutamic acid  (cytoplasm)
   Genes: RHTO_07691
   Rhea 21196; KEGG R04405; MetaNetX MNXR101555;MNXR138611
   Note: Included by getModelFromHomology

51. methionine adenosyltransferase, EC 2.5.1.6
   ATP + H2O + L-methionine => diphosphate + phosphate + S-adenosyl-L-methionine  (cytoplasm)
   Genes: RHTO_07080
   Rhea 21080; KEGG R00177; MetaNetX MNXR101407
   Note: Included by getModelFromHomology

52. methionine synthase, EC 2.1.1.14
   5-methyltetrahydrofolate + L-homocysteine => H+ + L-methionine + THF  (cytoplasm)
   Genes: RHTO_07691
   Rhea 11172; KEGG R00946; MetaNetX MNXR138591;MNXR139019;MNXR141853
   Note: Included by getModelFromHomology

53. glycine hydroxymethyltransferase, EC 2.1.2.1
   L-serine + THF => 5,10-methylenetetrahydrofolate + H2O + L-glycine  (cytoplasm)
   Genes: RHTO_04131
   Rhea 15481; MetaNetX MNXR100142;MNXR124474
   Note: Included by getModelFromHomology

54. pyruvate carboxylase, EC 6.4.1.1
   ATP + bicarbonate + pyruvate => ADP + H+ + oxaloacetate + phosphate  (cytoplasm)
   Genes: RHTO_01350 or RHTO_01732 or RHTO_02628
   Rhea 20844; KEGG R00344; MetaNetX MNXR102391
   Note: Included by getModelFromHomology

55. cystathionine g-lyase, EC 4.4.1.1
   H2O + L-cystathionine => 2-oxobutanoate + ammonium + L-cysteine  (cytoplasm)
   Genes: RHTO_01498 or RHTO_02122
   Rhea 14005; KEGG R01001; MetaNetX MNXR97012;MNXR134246
   Note: Included by getModelFromHomology

56. cystathionine gamma-synthase, EC 2.5.1.48
   L-cysteine + O-acetyl-L-homoserine => acetate + H+ + L-cystathionine  (cytoplasm)
   Genes: RHTO_00815
   Rhea 30931; KEGG R03217; MetaNetX MNXR95637;MNXR134353
   Note: Included by getModelFromHomology

57. O-succinylhomoserine lyase (L-cysteine), EC 4.4.1.1
   L-cysteine + O-succinyl-L-homoserine => H+ + L-cystathionine + succinate  (cytoplasm)
   Genes: RHTO_00815 or RHTO_01498 or RHTO_02122
   Rhea 20397; KEGG R03260;R02508; MetaNetX MNXR104380;MNXR107552
   Note: Included by getModelFromHomology

58. L-serine deaminase, EC 4.3.1.17, 4.3.1.19
   L-serine => ammonium + pyruvate  (cytoplasm)
   Genes: RHTO_04169
   Rhea 19169; KEGG R00220;R00223; MetaNetX MNXR104339
   Note: Included by getModelFromHomology

59. phosphoglycerate mutase, EC 5.4.2.11
   3-phosphonato-D-glycerate(3-) => 2-phospho-D-glyceric acid  (cytoplasm)
   Genes: RHTO_04793 or RHTO_07535 or RHTO_07773
   Rhea 15901; KEGG R01518; MetaNetX MNXR102547
   Note: Included by getModelFromHomology

60. enolase, EC 4.2.1.11
   2-phospho-D-glyceric acid => H2O + phosphoenolpyruvate  (cytoplasm)
   Genes: RHTO_00323
   Rhea 10164; KEGG R00658; MetaNetX MNXR97932
   Note: Included by getModelFromHomology

61. 3-deoxy-D-arabino-heptulosonate 7-phosphate synthetase, EC 2.5.1.54
   D-erythrose 4-phosphate + H2O + phosphoenolpyruvate => 7-phospho-2-dehydro-3-deoxy-D-arabino-heptonic acid + phosphate  (cytoplasm)
   Genes: RHTO_02272 or RHTO_03757
   Rhea 14717; KEGG R01826; MetaNetX MNXR97218
   Note: Included by getModelFromHomology

62. 3-dehydroquinate synthase, EC 1.1.1.25, 2.5.1.19, 2.7.1.71, 4.2.1.10, 4.2.3.4
   7-phospho-2-dehydro-3-deoxy-D-arabino-heptonic acid => 3-dehydroquinate + phosphate  (cytoplasm)
   Genes: RHTO_01057
   Rhea 21968; KEGG R03083; MetaNetX MNXR97447
   Note: Included by getModelFromHomology

63. 3-dehydroquinate dehydratase, EC 1.1.1.25, 2.5.1.19, 2.7.1.71, 4.2.1.10, 4.2.3.4
   3-dehydroquinate => 3-dehydroshikimate + H2O  (cytoplasm)
   Genes: RHTO_01057
   Rhea 21096; KEGG R03084; MetaNetX MNXR97449;MNXR125552
   Note: Included by getModelFromHomology

64. shikimate dehydrogenase, EC 1.1.1.25, 2.5.1.19, 2.7.1.71, 4.2.1.10, 4.2.3.4
   3-dehydroshikimate + H+ + NADPH => NADP(+) + shikimate  (cytoplasm)
   Genes: RHTO_01057
   Rhea 17737; KEGG R02413; MetaNetX MNXR104378
   Note: Included by getModelFromHomology

65. shikimate kinase, EC 1.1.1.25, 2.5.1.19, 2.7.1.71, 4.2.1.10, 4.2.3.4
   ATP + shikimate => 3-phosphoshikimic acid + ADP + H+  (cytoplasm)
   Genes: RHTO_01057
   Rhea 13121; KEGG R02412; MetaNetX MNXR104379
   Note: Included by getModelFromHomology

66. 3-phosphoshikimate 1-carboxyvinyltransferase, EC 1.1.1.25, 2.5.1.19, 2.7.1.71, 4.2.1.10, 4.2.3.4
   3-phosphoshikimic acid + phosphoenolpyruvate => 5-O-(1-carboxyvinyl)-3-phosphoshikimic acid + phosphate  (cytoplasm)
   Genes: RHTO_01057
   Rhea 21256; KEGG R03460; MetaNetX MNXR103226
   Note: Included by getModelFromHomology

67. chorismate synthase, EC 4.2.3.5
   5-O-(1-carboxyvinyl)-3-phosphoshikimic acid => chorismate + phosphate  (cytoplasm)
   Genes: RHTO_05784
   Rhea 21020; KEGG R01714; MetaNetX MNXR96709
   Note: Included by getModelFromHomology

68. chorismate mutase, EC 5.4.99.5
   chorismate => prephenate  (cytoplasm)
   Genes: RHTO_03895
   Rhea 13897; KEGG R01715; MetaNetX MNXR96708
   Note: Included by getModelFromHomology

69. prephenate dehydratase, EC 4.2.1.51
   H+ + prephenate => CO2 + H2O + keto-phenylpyruvate  (cytoplasm)
   Genes: RHTO_03474
   Rhea 21648; MetaNetX MNXR126086
   Note: Included by getModelFromHomology

70. pyruvate kinase, EC 2.7.1.40
   ADP + H+ + phosphoenolpyruvate => ATP + pyruvate  (cytoplasm)
   Genes: RHTO_01610
   Rhea 18157; KEGG R00200; MetaNetX MNXR103371
   Note: Included by getModelFromHomology

71. transaldolase, EC 2.2.1.2
   glyceraldehyde 3-phosphate + sedoheptulose 7-phosphate => D-erythrose 4-phosphate + D-fructose 6-phosphate  (cytoplasm)
   Genes: RHTO_06955
   Rhea 17053; KEGG R01827; MetaNetX MNXR104715
   Note: Included by getModelFromHomology

72. transketolase 2, EC 2.2.1.1
   D-erythrose 4-phosphate + D-xylulose 5-phosphate => D-fructose 6-phosphate + glyceraldehyde 3-phosphate  (cytoplasm)
   Genes: RHTO_03248 or RHTO_03251
   Rhea 27626; KEGG R01830; MetaNetX MNXR104869
   Note: Included by getModelFromHomology

73. phosphofructokinase, EC 2.7.1.11
   ATP + D-fructose 6-phosphate => ADP + D-fructose 1,6-bisphosphate + H+  (cytoplasm)
   Genes: RHTO_00494
   Rhea 16109; MetaNetX MNXR102507
   Note: Included by getModelFromHomology

74. fructose-bisphosphate aldolase, EC 4.1.2.13
   D-fructose 1,6-bisphosphate => dihydroxyacetone phosphate + glyceraldehyde 3-phosphate  (cytoplasm)
   Genes: RHTO_03043
   Rhea 14729; KEGG R01068; MetaNetX MNXR99459;MNXR124532
   Note: Included by getModelFromHomology

75. triose-phosphate isomerase, EC 5.3.1.1
   dihydroxyacetone phosphate => glyceraldehyde 3-phosphate  (cytoplasm)
   Genes: RHTO_01329
   Rhea 18585; KEGG R01015; MetaNetX MNXR104918
   Note: Included by getModelFromHomology

76. Imidazole-glycerol-3-phosphate synthase, EC 2.4.2.-, 4.1.3.-
   5-[(5-phospho-1-deoxy-D-ribulos-1-ylamino)methylideneamino]-1-(5-phospho-D-ribosyl)imidazole-4-carboxamide + L-glutamine => AICAR + D-erythro-1-(imidazol-4-yl)glycerol 3-phosphate + H+ + L-glutamate  (cytoplasm)
   Genes: RHTO_00280
   Rhea 24793; KEGG R04558; MetaNetX MNXR100811
   Note: Included by getModelFromHomology

77. imidazoleglycerol-phosphate dehydratase, EC 4.2.1.19
   D-erythro-1-(imidazol-4-yl)glycerol 3-phosphate => 3-(imidazol-4-yl)-2-oxopropyl dihydrogen phosphate + H2O  (cytoplasm)
   Genes: RHTO_02077
   Rhea 11040; KEGG R03457; MetaNetX MNXR100813
   Note: Included by getModelFromHomology

78. L-aminoadipate-semialdehyde dehydrogenase (NADPH), EC 1.2.1.31, 1.2.1.95, 2.7.8.7
   ATP + H+ + L-2-aminoadipate + NADPH => AMP + diphosphate + L-allysine + NADP(+)  (cytoplasm)
   Genes: RHTO_01494 and RHTO_06911
   Rhea 46936; MetaNetX MNXR95156
   Note: Identified by MENECO to produce biomass components

79. citrate synthase, EC 2.3.3.1
   acetyl-CoA + H2O + oxaloacetate => citrate + CoA + H+  (mitochondrion)
   Genes: RHTO_06406
   Rhea 16845; KEGG R00351; MetaNetX MNXR96920
   Note: Manual curation

80. citrate to cis-aconitate(3-), EC 4.2.1.3
   citrate => cis-aconitate + H2O  (mitochondrion)
   Genes: RHTO_00539 or RHTO_08030
   Rhea 10228; KEGG R01325; MetaNetX MNXR95386
   Note: Included by getModelFromHomology

81. cis-aconitate(3-) to isocitrate, EC 4.2.1.3
   cis-aconitate + H2O => isocitrate  (mitochondrion)
   Genes: RHTO_00539 or RHTO_08030
   Rhea 22144; KEGG R01900; MetaNetX MNXR95387;MNXR115664
   Note: Included by getModelFromHomology

82. isocitrate dehydrogenase (NAD+), EC 1.1.1.41
   isocitrate + NAD => 2-oxoglutarate + CO2 + NADH  (mitochondrion)
   Genes: RHTO_01289 or RHTO_01290
   Rhea 23632; KEGG R00709; MetaNetX MNXR100782;MNXR115984
   Note: Manual curation

83. isoleucine transaminase, EC 2.6.1.42
   2-oxoglutarate + L-isoleucine => (S)-3-methyl-2-oxopentanoate + L-glutamate  (mitochondrion)
   Genes: RHTO_08045
   Rhea 24801; KEGG R02199; MetaNetX MNXR96228
   Note: Included by getModelFromHomology

84. acteylornithine transaminase, EC 2.6.1.11
   2-acetamido-5-oxopentanoate + L-glutamate => 2-oxoglutarate + N(2)-acetyl-L-ornithine  (mitochondrion)
   Genes: RHTO_07003
   Rhea 18049; KEGG R02283; MetaNetX MNXR95388
   Note: Included by getModelFromHomology

85. L-alanine transaminase, EC 2.6.1.2
   2-oxoglutarate + L-alanine => L-glutamate + pyruvate  (mitochondrion)
   Genes: RHTO_04103
   Rhea 19453; KEGG R00258; MetaNetX MNXR95698
   Note: Included by getModelFromHomology

86. aspartate transaminase, EC 2.6.1.1
   L-glutamate + oxaloacetate => 2-oxoglutarate + L-aspartate  (mitochondrion)
   Genes: RHTO_01027
   Rhea 21824; KEGG R00355; MetaNetX MNXR96079
   Note: Included by getModelFromHomology

87. L-erythro-4-hydroxyglutamate:2-oxoglutarate aminotransferase, EC 2.6.1.1
   2-oxoglutarate + erythro-4-hydroxy-L-glutamic acid => 4-hydroxy-2-oxoglutarate + L-glutamate  (mitochondrion)
   Genes: RHTO_01027
   MetaNetX MNXR97908
   Note: Included by getModelFromHomology

88. N-acteylglutamate synthase, EC 2.3.1.1, 2.3.1.35
   acetyl-CoA + L-glutamate => CoA + H+ + N-acetyl-L-glutamate  (mitochondrion)
   Genes: RHTO_05134
   Rhea 24292; KEGG R00259; MetaNetX MNXR95259
   Note: Included by getModelFromHomology

89. acetylglutamate kinase, EC 1.2.1.38, 2.7.2.8
   ATP + N-acetyl-L-glutamate => ADP + N-acetyl-L-gamma-glutamyl phosphate  (mitochondrion)
   Genes: RHTO_01392
   Rhea 14629; KEGG R02649; MetaNetX MNXR95256
   Note: Included by getModelFromHomology

90. N-acetyl-g-glutamyl-phosphate reductase, EC 1.2.1.38, 2.7.2.8
   H+ + N-acetyl-L-gamma-glutamyl phosphate + NADPH => 2-acetamido-5-oxopentanoate + NADP(+) + phosphate  (mitochondrion)
   Genes: RHTO_01392
   Rhea 21588; KEGG R03443; MetaNetX MNXR95530
   Note: Included by getModelFromHomology

91. isocitrate dehydrogenase, EC 1.1.1.42
   isocitrate + NADP(+) => 2-oxoglutarate + CO2 + NADPH  (mitochondrion)
   Genes: RHTO_04315
   Rhea 19629; KEGG R00267; MetaNetX MNXR100781;MNXR115983
   Note: Included by getModelFromHomology

92. leucine transaminase, EC 2.6.1.42
   2-oxoglutarate + L-leucine => 4-methyl-2-oxopentanoate + L-glutamate  (mitochondrion)
   Genes: RHTO_08045
   Rhea 18321; KEGG R01090; MetaNetX MNXR96229
   Note: Included by getModelFromHomology

93. ornithine transacetylase, EC 2.3.1.1, 2.3.1.35
   L-glutamate + N(2)-acetyl-L-ornithine => N-acetyl-L-glutamate + ornithine  (mitochondrion)
   Genes: RHTO_05134
   Rhea 15349; KEGG R02282; MetaNetX MNXR102221
   Note: Included by getModelFromHomology

94. valine transaminase, mitochondiral, EC 2.6.1.42
   2-oxoglutarate + L-valine => 3-methyl-2-oxobutanoate + L-glutamate  (mitochondrion)
   Genes: RHTO_08045
   Rhea 24813; KEGG R01214; MetaNetX MNXR96230
   Note: Included by getModelFromHomology

95. 2-isopropylmalate synthase, EC 2.3.3.13
   3-methyl-2-oxobutanoate + acetyl-CoA + H2O => 2-isopropylmalate + CoA + H+  (mitochondrion)
   Genes: RHTO_03109
   Rhea 21524; KEGG R01213; MetaNetX MNXR100879;MNXR132738
   Note: Included by getModelFromHomology

96. homocitrate synthase, EC 2.3.3.14
   2-oxoglutarate + acetyl-CoA + H2O => CoA + H+ + homocitrate  (mitochondrion)
   Genes: RHTO_06979
   Rhea 12929; KEGG R00271; MetaNetX MNXR106445;MNXR141692
   Note: Included by getModelFromHomology

97. 2-methylcitrate dehydratase, EC 4.2.1.36
   homocitrate => but-1-ene-1,2,4-tricarboxylic acid + H2O  (mitochondrion)
   Genes: RHTO_05318
   Rhea 26101;26105; KEGG R03444; MetaNetX MNXR108174;MNXR141287
   Note: Included by getModelFromHomology

98. homoacontinate hydratase, EC 4.2.1.36
   but-1-ene-1,2,4-tricarboxylic acid + H2O => homoisocitrate  (mitochondrion)
   Genes: RHTO_00539 or RHTO_05318 or RHTO_08030
   Rhea 15485; KEGG R04371; MetaNetX MNXR100552;MNXR138505
   Note: Included by getModelFromHomology

99. homoisocitrate dehydrogenase, EC 1.1.1.87
   homoisocitrate + NAD => 2-oxoadipic acid + CO2 + H+ + NADH  (mitochondrion)
   Genes: RHTO_06717
   Rhea 11900; KEGG R01934; MetaNetX MNXR107239;MNXR139078
   Note: Manual curation

100. 2-aceto-2-hydroxybutanoate synthase, EC 2.2.1.6
   2-oxobutanoate + H+ + pyruvate => (S)-2-acetyl-2-hydroxybutanoate + CO2  (mitochondrion)
   Genes: (RHTO_03988 and RHTO_03298) or RHTO_03298
   Rhea 27654; KEGG R08648; MetaNetX MNXR95260
   Note: Included by getModelFromHomology

101. ketol-acid reductoisomerase (2-aceto-2-hydroxybutanoate), EC 1.1.1.86
   (S)-2-acetyl-2-hydroxybutanoate + H+ + NADPH => (2R,3R)-2,3-dihydroxy-3-methylpentanoate + NADP(+)  (mitochondrion)
   Genes: RHTO_04566
   Rhea 13493; MetaNetX MNXR100902
   Note: Included by getModelFromHomology

102. dihydroxy-acid dehydratase (2,3-dihydroxy-3-methylpentanoate), EC 4.2.1.9
   (2R,3R)-2,3-dihydroxy-3-methylpentanoate => (S)-3-methyl-2-oxopentanoate + H2O  (mitochondrion)
   Genes: RHTO_06694 or RHTO_08062
   Rhea 27694; KEGG R05070; MetaNetX MNXR97359;MNXR134508
   Note: Included by getModelFromHomology

103. acetolactate synthase, EC 2.2.1.6
   H+ + 2 pyruvate => 2-acetyllactic acid + CO2  (mitochondrion)
   Genes: (RHTO_03988 and RHTO_03298) or RHTO_03298
   Rhea 20501; KEGG R00006; MetaNetX MNXR106335
   Note: Included by getModelFromHomology

104. acetohydroxy acid isomeroreductase, EC 1.1.1.86
   2-acetyllactic acid + H+ + NADPH => (R)-2,3-dihydroxy-3-methylbutanoate + NADP(+)  (mitochondrion)
   Genes: RHTO_04566
   KEGG R03051; MetaNetX MNXR107913
   Note: Included by getModelFromHomology

105. dihydroxy-acid dehydratase (2,3-dihydroxy-3-methylbutanoate), EC 4.2.1.9
   (R)-2,3-dihydroxy-3-methylbutanoate => 3-methyl-2-oxobutanoate + H2O  (mitochondrion)
   Genes: RHTO_06694 or RHTO_08062
   Rhea 24809;20936; KEGG R04441;R01209; MetaNetX MNXR97358;MNXR106867
   Note: Included by getModelFromHomology

106. citrate to cis-aconitate(3-), cytoplasmic, EC 4.2.1.3
   citrate => cis-aconitate + H2O  (cytoplasm)
   Genes: RHTO_00539 or RHTO_08030
   Rhea 10228; KEGG R01325; MetaNetX MNXR95386
   Note: Included by getModelFromHomology

107. cis-aconitate(3-) to isocitrate, EC 4.2.1.3
   cis-aconitate + H2O => isocitrate  (cytoplasm)
   Genes: RHTO_00539 or RHTO_08030
   Rhea 22144; KEGG R01900; MetaNetX MNXR95387;MNXR115664
   Note: Included by getModelFromHomology

108. cysteine synthase, EC 2.5.1.47, 2.5.1.49
   hydrogen sulfide + O-acetyl-L-serine => acetate + H+ + L-cysteine  (cytoplasm)
   Genes: RHTO_02616
   Rhea 14829; KEGG R00897; MetaNetX MNXR97007
   Note: Included by getModelFromHomology

109. D-fructose 1-phosphate D-glyceraldehyde-3-phosphate-lyase, EC 4.1.2.13
   D-fructose 1-phosphate => D-glyceraldehyde + dihydroxyacetone phosphate  (cytoplasm)
   Genes: RHTO_03043
   Rhea 30851; KEGG R02568; MetaNetX MNXR99460
   Note: Included by getModelFromHomology

110. glycine hydroxymethyltransferase, EC 2.1.2.1
   L-serine + THF => 5,10-methylenetetrahydrofolate + H2O + L-glycine  (mitochondrion)
   Genes: RHTO_04131
   Rhea 15481; MetaNetX MNXR100142;MNXR124474
   Note: Included by getModelFromHomology

111. homocitrate synthase, EC 2.3.3.14
   2-oxoglutarate + acetyl-CoA + H2O => CoA + H+ + homocitrate  (nucleus)
   Genes: RHTO_06979
   Rhea 12929; KEGG R00271; MetaNetX MNXR106445;MNXR141692
   Note: Included by getModelFromHomology

112. isocitrate dehydrogenase (NADP+), peroxisomal, EC 1.1.1.42
   isocitrate + NADP(+) => 2-oxoglutarate + CO2 + NADPH  (peroxisome)
   Genes: RHTO_04315
   Rhea 19629; KEGG R00267; MetaNetX MNXR100781;MNXR115983
   Note: Included by getModelFromHomology

113. aspartate transaminase, EC 2.6.1.1
   2-oxoglutarate + L-aspartate => L-glutamate + oxaloacetate  (peroxisome)
   Genes: RHTO_00425
   Rhea 21824; KEGG R00355; MetaNetX MNXR96079
   Note: Included by getModelFromHomology

114. tyrosine transaminase, EC 2.6.1.1
   3-(4-hydroxyphenyl)pyruvate + L-glutamate => 2-oxoglutarate + L-tyrosine  (peroxisome)
   Genes: RHTO_00425
   Rhea 15093; KEGG R00734; MetaNetX MNXR105000
   Note: Included by getModelFromHomology

115. L-erythro-4-hydroxyglutamate:2-oxoglutarate aminotransferase, EC 2.6.1.1
   2-oxoglutarate + erythro-4-hydroxy-L-glutamic acid => 4-hydroxy-2-oxoglutarate + L-glutamate  (peroxisome)
   Genes: RHTO_00425
   MetaNetX MNXR97908
   Note: Included by getModelFromHomology

116. citrate synthase, peroxisomal, EC 2.3.3.16
   acetyl-CoA + H2O + oxaloacetate => citrate + CoA + H+  (peroxisome)
   Genes: RHTO_07345
   Rhea 16845; KEGG R00351; MetaNetX MNXR96920
   Note: Manual curation

117. L-allo-threonine aldolase, EC 4.1.2.48
   L-allothreonine => acetaldehyde + L-glycine  (cytoplasm)
   Genes: RHTO_04175 or RHTO_05159
   Rhea 26209; KEGG R06171; MetaNetX MNXR104834
   Note: Included by getModelFromHomology

118. L-hydroxyproline reductase (NADP), EC 1.5.1.2
   1-pyrroline-3-hydroxy-5-carboxylic acid + 2 H+ + NADPH => L-proline + NADP(+)  (cytoplasm)
   Genes: RHTO_04419
   Note: Included by getModelFromHomology

119. L-threonine deaminase, EC 4.3.1.19
   L-threonine => 2-oxobutanoate + ammonium  (mitochondrion)
   Genes: RHTO_06004
   Rhea 22108; KEGG R00996; MetaNetX MNXR104714
   Note: Included by getModelFromHomology

120. O-acetylhomoserine (thiol)-lyase, EC 2.5.1.47, 2.5.1.49
   methanethiol + O-acetyl-L-homoserine => acetate + H+ + L-methionine  (cytoplasm)
   Genes: RHTO_02616
   Rhea 10048; KEGG R00651; MetaNetX MNXR95634
   Note: Included by getModelFromHomology

121. O-acetylhomoserine (thiol)-lyase, EC 2.5.1.47, 2.5.1.49
   hydrogen sulfide + O-acetyl-L-homoserine => acetate + H+ + L-homocysteine  (cytoplasm)
   Genes: RHTO_02616
   Rhea 27822; KEGG R01287; MetaNetX MNXR95631;MNXR138035
   Note: Included by getModelFromHomology

122. pyrroline-5-carboxylate reductase, EC 1.5.1.2
   1-pyrroline-5-carboxylate + 2 H+ + NADPH => L-proline + NADP(+)  (cytoplasm)
   Genes: RHTO_04419
   Rhea 14109; KEGG R01251; MetaNetX MNXR102302;MNXR139030
   Note: Included by getModelFromHomology

123. ribose-5-phosphate isomerase, EC 5.3.1.6
   D-ribulose 5-phosphate => ribose-5-phosphate  (cytoplasm)
   Genes: RHTO_06311
   KEGG R01056; MetaNetX MNXR104084;MNXR106809
   Note: Included by getModelFromHomology

124. phosphoribosylpyrophosphate synthetase, EC 2.7.6.1
   ATP + ribose-5-phosphate => AMP + H+ + PRPP  (cytoplasm)
   Genes: RHTO_02591 or RHTO_04328
   KEGG R01049; MetaNetX MNXR103215;MNXR106802
   Note: Included by getModelFromHomology

125. ATP phosphoribosyltransferase, EC 2.4.2.17
   ATP + PRPP => 5-phosphoribosyl-ATP + diphosphate  (cytoplasm)
   Genes: RHTO_07750
   Rhea 18473; KEGG R01071; MetaNetX MNXR96132;MNXR139023
   Note: Included by getModelFromHomology

126. phosphoribosyl-ATP pyrophosphatase, EC 1.1.1.23, 3.5.4.19, 3.6.1.31
   5-phosphoribosyl-ATP + H2O => 1-(5-phosphoribosyl)-5'-AMP + diphosphate + H+  (cytoplasm)
   Genes: RHTO_00514
   Rhea 22828; KEGG R04035; MetaNetX MNXR103155;MNXR139237
   Note: Included by getModelFromHomology

127. phosphoribosyl-AMP cyclohydrolase, EC 1.1.1.23, 3.5.4.19, 3.6.1.31
   1-(5-phosphoribosyl)-5'-AMP + H2O => 1-(5-phospho-D-ribosyl)-5-[(5-phospho-D-ribosylamino)methylideneamino]imidazole-4-carboxamide  (cytoplasm)
   Genes: RHTO_00514
   Rhea 20049; KEGG R04037; MetaNetX MNXR103154
   Note: Included by getModelFromHomology

128. 1-(5-phosphoribosyl)-5-[(5-phosphoribosylamino)methylideneamino)imidazole-4-carboxamide isomerase, EC 5.3.1.16
   1-(5-phospho-D-ribosyl)-5-[(5-phospho-D-ribosylamino)methylideneamino]imidazole-4-carboxamide => 5-[(5-phospho-1-deoxy-D-ribulos-1-ylamino)methylideneamino]-1-(5-phospho-D-ribosyl)imidazole-4-carboxamide  (cytoplasm)
   Genes: RHTO_00551
   Rhea 15469; KEGG R04640; MetaNetX MNXR103169
   Note: Included by getModelFromHomology

129. transketolase 1, EC 2.2.1.1
   D-xylulose 5-phosphate + ribose-5-phosphate => glyceraldehyde 3-phosphate + sedoheptulose 7-phosphate  (cytoplasm)
   Genes: RHTO_03248 or RHTO_03251
   KEGG R01641; MetaNetX MNXR104868;MNXR107105
   Note: Included by getModelFromHomology

130. phosphofructokinase (s7p), EC 2.7.1.11
   ATP + sedoheptulose 7-phosphate => ADP + H+ + sedoheptulose 1,7-bisphosphate  (cytoplasm)
   Genes: RHTO_00494
   Rhea 31443; KEGG R01843; MetaNetX MNXR102510
   Note: Included by getModelFromHomology

131. sedoheptulose 1,7-bisphosphate D-glyceraldehyde-3-phosphate-lyase, EC 4.1.2.13
   sedoheptulose 1,7-bisphosphate => D-erythrose 4-phosphate + dihydroxyacetone phosphate  (cytoplasm)
   Genes: RHTO_03043
   Rhea 30167; KEGG R01829; MetaNetX MNXR99461
   Note: Included by getModelFromHomology

132. sedoheptulose bisphosphatase, EC 3.1.3.37
   sedoheptulose 1,7-bisphosphate => phosphate + sedoheptulose 7-phosphate  (cytoplasm)
   Genes: RHTO_05036
   Rhea 17461; KEGG R01845; MetaNetX MNXR104279
   Note: Included by getModelFromHomology

133. ribulose 5-phosphate 3-epimerase, EC 5.1.3.1
   D-ribulose 5-phosphate => D-xylulose 5-phosphate  (cytoplasm)
   Genes: RHTO_05984
   Rhea 13677; KEGG R01529; MetaNetX MNXR104083
   Note: Included by getModelFromHomology

134. raffinose invertase, EC 5.3.1.16
   raffinose => D-fructose + melibiose  (extracellular)
   Genes: RHTO_00551
   KEGG R02410;R06100; MetaNetX MNXR138738;MNXR139103
   Note: Included by getModelFromHomology

135. arginase, EC 3.5.3.1
   H2O + L-arginine => ornithine + urea  (cytoplasm)
   Genes: RHTO_05160
   Rhea 20569; KEGG R00551; MetaNetX MNXR95945
   Note: Included by getModelFromHomology

136. ornithine carbamoyltransferase, EC 2.1.3.3
   carbamoyl phosphate + ornithine => H+ + L-citrulline + phosphate  (cytoplasm)
   Genes: RHTO_06326
   Rhea 19513; KEGG R01398; MetaNetX MNXR102137;MNXR141874
   Note: Included by getModelFromHomology

137. argininosuccinate synthase, EC 6.3.4.5
   ATP + L-aspartate + L-citrulline => (N(omega)-L-arginino)succinic acid + AMP + diphosphate + H+  (cytoplasm)
   Genes: RHTO_05147
   Rhea 10932; KEGG R01954; MetaNetX MNXR95949;MNXR138060;MNXR141914
   Note: Included by getModelFromHomology

138. argininosuccinate lyase, EC 4.3.2.1
   (N(omega)-L-arginino)succinic acid => fumarate + L-arginine  (cytoplasm)
   Genes: RHTO_00558
   Rhea 24020; KEGG R01086; MetaNetX MNXR95948;MNXR138059
   Note: Included by getModelFromHomology

Genes: RHTO_00551, RHTO_03988, RHTO_03298, RHTO_07353, RHTO_02272, RHTO_03757, RHTO_07040, RHTO_03109, RHTO_05318, RHTO_06409, RHTO_05760, RHTO_08045, RHTO_01057, RHTO_07196, RHTO_03928, RHTO_07691, RHTO_04566, RHTO_01392, RHTO_07003, RHTO_07763, RHTO_02730, RHTO_02564, RHTO_05160, RHTO_00558, RHTO_05147, RHTO_08097, RHTO_00425, RHTO_01027, RHTO_06811, RHTO_07750, RHTO_03895, RHTO_05784, RHTO_00539, RHTO_08030, RHTO_06406, RHTO_07345, RHTO_02122, RHTO_00024, RHTO_01498, RHTO_00815, RHTO_02616, RHTO_03043, RHTO_06694, RHTO_08062, RHTO_07773, RHTO_00323, RHTO_02811, RHTO_00025, RHTO_05993, RHTO_00673, RHTO0S_19e00408g, RHTO_01292, RHTO_03746, RHTO_04131, RHTO_00518, RHTO_06924, RHTO_06254, RHTO_06979, RHTO_06717, RHTO_05802, RHTO_02013, RHTO_00280, RHTO_02077, RHTO_01289, RHTO_01290, RHTO_04315, RHTO_04103, RHTO_04175, RHTO_05159, RHTO_01494, RHTO_06911, RHTO_04419, RHTO_04169, RHTO_06004, RHTO_07080, RHTO_05134, RHTO_06326, RHTO_00143, RHTO_07034, RHTO_00494, RHTO_00279, RHTO_07093, RHTO0S_30e00254g, RHTO_00033, RHTO_04793, RHTO_07535, RHTO_00514, RHTO_02591, RHTO_04328, RHTO_03868, RHTO_03027, RHTO_03474, RHTO_01350, RHTO_01732, RHTO_02628, RHTO_01610, RHTO_06311, RHTO_05984, RHTO_03579, RHTO_04540, RHTO_06955, RHTO_03248, RHTO_03251, RHTO_01329, RHTO_04213, RHTO_04214, RHTO_05036

Subsystem: Biosynthesis of amino acids